Pathway: Folate transport and metabolism - Acetobacter pasteurianus IFO 3283-12
KEGG pathway apg04981
Organism: Acetobacter pasteurianus IFO 3283-12 (Prokaryotes > Bacteria > Alphaproteobacteria > Acetobacter)
Projected from a reference pathway through KEGG orthologs, so not all of it need apply to this organism.
Only part of this genome's gene assignments is listed here.
Class: Organismal Systems > Digestive system

[Genes]
  APA12_24490: methionine synthase [K00548; EC 2.1.1.13]
  APA12_19360: serine hydroxymethyl transferase [K00600; EC 2.1.2.1]
  APA12_02560: 5-formyltetrahydrofolate cyclo-ligase [K01934; EC 6.3.3.2]
